Phenylalanine metabolism in Phaeodactylum tricornutum
Subsystem of Phaeodactylum tricornutum CCAP 1055_GCF_000150955.2.seed (wupeng1998/PEAR), a genome-scale metabolic model of Phaeodactylum tricornutum. It holds 5 reactions and 10 genes.
The model file names no subsystems; reactions are grouped by the subsystem or pathway that their identifiers have in BiGG, VMH, KEGG or MetaCyc, so a group may be only a fragment of its pathway.

1. 2-phenylacetamide amidohydrolase, EC 3.5.1.4
   H2O + H+ + 2-Phenylacetamide <=> NH3 + PACT  (cytosol)
   Genes: XP_002183544.1

2. acetaldehyde:NAD+ oxidoreductase (CoA-acetylating), EC 1.2.1.10
   NAD + CoA + Acetaldehyde <=> NADH + Acetyl-CoA + H+  (cytosol)
   Genes: XP_002179196.1 or XP_002180508.1 or XP_002184026.1

3. L-Phenylalanine,tetrahydrobiopterin:oxygen oxidoreductase (4-hydroxylating), EC 1.14.16.1
   O2 + L-Phenylalanine + Tetrahydrobiopterin => H2O + L-Tyrosine + Dihydrobiopterin  (cytosol)
   Genes: XP_002181086.1

4. (S)-3-hydroxyacyl-CoA:NAD+ oxidoreductase, EC 1.1.1.157, 1.1.1.35
   NAD + 4 H+ + (3S)-3-Hydroxyadipyl-CoA <=> NADH + 3-Oxoadipyl-CoA  (cytosol)
   Genes: XP_002179641.1 or XP_002184394.1

5. L-Phenylalanine:2-oxoglutarate aminotransferase, EC 2.6.1.1, 2.6.1.5, 2.6.1.57
   2-Oxoglutarate + L-Phenylalanine <=> L-Glutamate + Phenylpyruvate  (cytosol)
   Genes: XP_002182969.1 or XP_002186145.1 or XP_002176258.1

Genes: XP_002183544.1, XP_002179196.1, XP_002180508.1, XP_002184026.1, XP_002181086.1, XP_002179641.1, XP_002184394.1, XP_002182969.1, XP_002186145.1, XP_002176258.1